Pathway: Tryptophan metabolism - Aeromonas veronii TH0426
KEGG pathway avo00380
Organism: Aeromonas veronii TH0426 (Prokaryotes > Bacteria > other Gammaproteobacteria > Aeromonas)
Projected from a reference pathway through KEGG orthologs, so not all of it need apply to this organism.
Class: Metabolism > Amino acid metabolism

Reactions
L-Tryptophan => Indole. L-Tryptophan + H2O <=> Indole + Pyruvate + Ammonia (R00673, EC 4.1.99.1). Catalysed by tryptophanase: tnaA (AMS64_10185).
3-Hydroxyanthranilate => Cinnavalininate. 2 3-Hydroxyanthranilate + 4 Oxygen <=> Cinnavalininate + 2 Superoxide + 2 Hydrogen peroxide + 2 H+ (R02670, EC 1.11.1.21, 1.11.1.6). Catalysed by catalase: AMS64_02315; catalase-peroxidase: AMS64_02265, AMS64_13970.
(Indol-3-yl)acetamide => Indole-3-acetate. (Indol-3-yl)acetamide + H2O <=> Indole-3-acetate + Ammonia (R03096, EC 3.5.1.4). Catalysed by amidase: AMS64_05175.
2-Oxoadipate => Glutaryl-CoA. 2-Oxoadipate + CoA + NAD+ <=> Glutaryl-CoA + CO2 + NADH + H+ (R01933, EC 1.2.1.-). Catalysed by dihydrolipoyl dehydrogenase: AMS64_03360; 2-oxoglutarate dehydrogenase E2 component (dihydrolipoamide succinyltransferase): AMS64_08270.
Crotonoyl-CoA => (S)-3-Hydroxybutanoyl-CoA. (S)-3-Hydroxybutanoyl-CoA <=> Crotonoyl-CoA + H2O (R03026, EC 4.2.1.17). Catalysed by 3-hydroxyacyl-CoA dehydrogenase / enoyl-CoA hydratase / 3-hydroxybutyryl-CoA epimerase: fadJ (AMS64_10000); 3-hydroxyacyl-CoA dehydrogenase / enoyl-CoA hydratase / 3-hydroxybutyryl-CoA epimerase / enoyl-CoA isomerase: fadB (AMS64_00935).
(S)-3-Hydroxybutanoyl-CoA => Acetoacetyl-CoA. (S)-3-Hydroxybutanoyl-CoA + NAD+ <=> Acetoacetyl-CoA + NADH + H+ (R01975, EC 1.1.1.35). Catalysed by 3-hydroxyacyl-CoA dehydrogenase / enoyl-CoA hydratase / 3-hydroxybutyryl-CoA epimerase: fadJ; 3-hydroxyacyl-CoA dehydrogenase / enoyl-CoA hydratase / 3-hydroxybutyryl-CoA epimerase / enoyl-CoA isomerase: fadB.
Acetoacetyl-CoA => Acetyl-CoA. 2 Acetyl-CoA <=> CoA + Acetoacetyl-CoA (R00238, EC 2.3.1.9). Catalysed by acetyl-CoA C-acetyltransferase: AMS64_10065.
